# Protein export - Sphingomonas sp. AAP5
KEGG pathway saap03060
Organism: Sphingomonas sp. AAP5 (Prokaryotes > Bacteria > Alphaproteobacteria > Sphingomonas)
The steps and any description are KEGG's general ones. This genome's genes are matched to them by orthology.
Class: Genetic Information Processing > Folding, sorting and degradation

The protein export is the active transport of proteins from the cytoplasm to the exterior of the cell, or to the periplasmic compartment in Gram-negative bacteria. The sec dependent pathway is the general protein export system that transports newly synthesized proteins into or across the cell membrane. The translocation channel is formed from a conserved trimeric membrane protein complex, called the Sec61/SecY complex. The twin-arginine translocation (Tat) pathway is another protein transport system that transports folded proteins in bacteria, archaea, and chloroplasts. Many Tat systems comprise three functionally different membrane proteins, TatA, TatB, and TatC, but TatA and TatE seem to have overlapping functions, with TatA having by far the more important role.

Genes:
  secY (E2E30_10570): (GenBank) preprotein translocase subunit SecY [K03076]
  secE (E2E30_11860): (GenBank) preprotein translocase subunit SecE [K03073]
  secG (E2E30_05755): (GenBank) preprotein translocase subunit SecG [K03075]
  secD (E2E30_00145): (GenBank) protein translocase subunit SecD [K03072]
  secF (E2E30_00140): (GenBank) protein translocase subunit SecF [K03074]
  yajC (E2E30_00150): (GenBank) preprotein translocase subunit YajC [K03210]
  yidC (E2E30_01015): (GenBank) membrane protein insertase YidC [K03217]
  secA (E2E30_02060): (GenBank) preprotein translocase subunit SecA [K03070; EC 7.4.2.8]
  secB (E2E30_00030): (GenBank) protein-export chaperone SecB [K03071]
  E2E30_03975: signal recognition particle protein [K03106; EC 3.6.5.4]
  ffs (E2E30_01960): (GenBank) signal recognition particle sRNA small type [K01983]
  ftsY (E2E30_03960): (GenBank) signal recognition particle-docking protein FtsY [K03110]
  E2E30_11645: twin-arginine translocase TatA/TatE family subunit [K03116]
  tatC (E2E30_11635): (GenBank) twin-arginine translocase subunit TatC [K03118]
  lepB (E2E30_12660): (GenBank) signal peptidase I [K03100; EC 3.4.21.89]
  lepB (E2E30_16570): (GenBank) signal peptidase I [K03100; EC 3.4.21.89]
  lspA (E2E30_01545): (GenBank) signal peptidase II [K03101; EC 3.4.23.36]
